N-acetylglucosamine degradation I in an organism or community that the file does not name
Subsystem of Leptolyngbya_sp.O-77 (paromita98/RECONSTRUCTION-OF-GENOME-SCALE-METABOLIC-MODEL), a genome-scale metabolic model of an organism or community that the file does not name. It holds 4 reactions and 2 genes.

reaction | equation | compartment | EC | gene rule | PMID
rxn01484_c0: N-Acetyl-D-glucosamine-6-phosphate amidohydrolase | H2O + N-Acetyl-D-glucosamine 6-phosphate → Acetate + D-Glucosamine phosphate | cytosol | 3.5.1.25, 3.5.1.80 | NZ_AP017367_1_4663647_4664771 | -
rxn03504_c0: N-Acetyl-D-galactosamine 6-phosphate amidohydrolase | H2O + N-Acetyl-D-galactosamine 6-phosphate ⇌ Acetate + D-Galactosamine 6-phosphate | cytosol | 3.5.1.25, 3.5.1.80 | NZ_AP017367_1_4663647_4664771 | -
rxn00552_c0: D-glucosamine-6-phosphate aminohydrolase (ketol isomerizing) | H2O + D-Glucosamine phosphate → NH3 + D-fructose-6-phosphate | cytosol | 3.5.99.6, 5.3.1.10 | NZ_AP017367_1_431364_432134 | -
rxn15061_c0: D-glucosamine-6-phosphate aminohydrolase (ketol isomerizing) | H2O + D-Glucosamine phosphate → NH3 + 6-O-phosphonato-beta-D-fructofuranose | cytosol | 3.5.99.6, 5.3.1.10 | NZ_AP017367_1_431364_432134 | -

Genes: NZ_AP017367_1_431364_432134, NZ_AP017367_1_4663647_4664771